One subsystem of Clostridium_sp_M62 (aitorres2/Analysis-of-Metabolic-Interactions-in-a-Synthetic-Consortium-Including-Butyrogenic-Gut-Microbes), a genome-scale metabolic model of an organism or community that the file does not name: 6 reactions and 1 gene.

- NAD + trans-4-Hydroxy-L-proline => 2 H+ + NADH + 3-Hydroxy-L-1-pyrroline-5-carboxylate in the cytosol. trans-4-Hydroxy-L-proline:NAD+ 5-oxidoreductase (EC 1.5.1.2), encoded by contig_13_65760_64984.
- NADP + trans-4-Hydroxy-L-proline => 2 H+ + NADPH + 3-Hydroxy-L-1-pyrroline-5-carboxylate in the cytosol. trans-4-Hydroxy-L-proline:NADP+ 5-oxidoreductase (EC 1.5.1.2), encoded by contig_13_65760_64984.
- L-Glutamate5-semialdehyde => H2O + H+ + 1-Pyrroline-5-carboxylate in the cytosol. L-glutamate 5-semialdehyde dehydratase (spontaneous), no gene assigned.
- 2 H+ + NADH + 1-Pyrroline-5-carboxylate => NAD + L-Proline in the cytosol. L-Proline:NAD+ 5-oxidoreductase (EC 1.5.1.2), encoded by contig_13_65760_64984.
- L-Proline + Ubiquinone-8 => H+ + 1-Pyrroline-5-carboxylate + Ubiquinol-8 in the cytosol. proline oxidase (EC 1.5.1.2), encoded by contig_13_65760_64984.
- 2 H+ + NADPH + 1-Pyrroline-5-carboxylate => NADP + L-Proline in the cytosol. L-Proline:NADP+ 5-oxidoreductase (EC 1.5.1.2), encoded by contig_13_65760_64984.

Subsystem: L-proline biosynthesis III